Primary bile acid biosynthesis in [Clostridium] citroniae (metagenomic species pangenome msp_0713)
Subsystem of Gut microbiome atlas model msp_0713, a genome-scale metabolic model of [Clostridium] citroniae (metagenomic species pangenome msp_0713). It holds 12 reactions.
The model file names no subsystems; reactions are grouped by the subsystem or pathway that their identifiers have in BiGG, VMH, KEGG or MetaCyc, so a group may be only a fragment of its pathway.

1. Taurocholate amidohydrolase (rxn02015), EC 3.5.1.24
   H2O + Taurocholate <=> Taurine + Cholate  (cytosol)

2. chenodeoxycholoyltaurine amidohydrolase (rxn02796), EC 3.5.1.24, 3.5.1.74
   H2O + Taurochenodeoxycholate <=> Taurine + Chenodiol  (cytosol)

3. Glycochenodeoxycholate amidohydrolase (rxn02795), EC 3.5.1.24
   H2O + Glycochenodeoxycholate <=> Glycine + Chenodiol  (cytosol)

4. Glycocholate amidohydrolase (rxn04068), EC 3.5.1.24
   H2O + Glycocholate <=> Glycine + Cholate  (cytosol)

5. rxn03286, EC 4.2.1.-
   H2O + 3alpha,7alpha-Dihydroxy-5beta-cholest-24-enoyl-CoA <=> 3alpha,7alpha,24-Trihydroxy-5beta-cholestanoyl-CoA  (cytosol)

6. rxn03287, EC 1.1.1.-
   NADH + H+ + 3alpha,7alpha-Dihydroxy-5beta-24-oxocholestanoyl-CoA => NAD + 3alpha,7alpha,24-Trihydroxy-5beta-cholestanoyl-CoA  (cytosol)

7. rxn03289, EC 1.1.1.-
   NADH + H+ + 3alpha,7alpha,12alpha-Trihydroxy-5beta-24-oxocholestanoyl-CoA => NAD + 3alpha,7alpha,12alpha,24-Tetrahydroxy-5beta-cholestanoyl-CoA  (cytosol)

8. (24R,25R)-3alpha,7alpha,12alpha,24-tetrahydroxy-5beta-cholestanoyl- (rxn03290), EC 4.2.1.107, 4.2.1.-
   3alpha,7alpha,12alpha,24-Tetrahydroxy-5beta-cholestanoyl-CoA <=> H2O + 3alpha,7alpha,12alpha-Trihydroxy-5beta-cholest-24-enoyl-CoA  (cytosol)

9. 3alpha,7alpha-Dihydroxy-5beta-cholestane:NAD+ oxidoreductase (rxn03292), EC 1.1.1.50, 1.1.1.53
   NADH + H+ + 7alpha-Hydroxy-5beta-cholestan-3-one => NAD + 5beta-Cholestane-3alpha,7alpha-diol  (cytosol)

10. 3alpha,7alpha-Dihydroxy-5beta-cholestane:NADP+ oxidoreductase (rxn03293), EC 1.1.1.50, 1.1.1.53
   NADPH + H+ + 7alpha-Hydroxy-5beta-cholestan-3-one => NADP + 5beta-Cholestane-3alpha,7alpha-diol  (cytosol)

11. 3alpha,7alpha,12alpha-Trihydroxy-5beta-cholestane:NAD+ (rxn03295), EC 1.1.1.50, 1.1.1.53
   NADH + H+ + 7alpha,12alpha-Dihydroxy-5beta-cholestan-3-one => NAD + 3alpha,7alpha,12alpha-Trihydroxycoprostane  (cytosol)

12. 3alpha,7alpha,12alpha-Trihydroxy-5beta-cholestane:NADP+ (rxn03296), EC 1.1.1.50, 1.1.1.53
   NADPH + H+ + 7alpha,12alpha-Dihydroxy-5beta-cholestan-3-one => NADP + 3alpha,7alpha,12alpha-Trihydroxycoprostane  (cytosol)